EMBL GEMs Bacillus cytotoxicus NVH 391 98, a genome-scale metabolic model of Bacillus cytotoxicus NVH 391 98: subsystems with one or two reactions
The model file names no subsystems; reactions are grouped by the subsystem or pathway that their identifiers have in BiGG, VMH, KEGG or MetaCyc, so a group may be only a fragment of its pathway.

Ubiquinone and other terpenoid-quinone biosynthesis
- 2-Oxoglutarate + H+ + Isochorismate => 2-Succinyl-6-hydroxy-2,4-cyclohexadiene-1-carboxylate + CO2 + Pyruvate in the cytosol. 2 succinyl 6 hydroxy 2 4 cyclohexadiene 1 carboxylate synthase (EC 2.2.1.9, 2.5.1.64, 4.1.1.71), encoded by WP_012095947.1.

Aromatic Acid Breakdown
- H+ [periplasm] + 3 Hydroxyphenylacetic acid [periplasm] => H+ [cytosol] + 3 Hydroxyphenylacetic acid [cytosol]. HPA permease, encoded by WP_081428398.1.
- H+ + NADH + O2 + 3 Hydroxyphenylacetic acid => H2O + NAD+ + 3-4-Dihydroxyphenylacetate in the cytosol. HPA monooxygenase (EC 1.14.14.9), no gene assigned.

Benzoate degradation
- CoA + 3-Oxoadipyl-CoA => Acetyl-CoA + Succinyl-CoA in the cytosol. 3-oxoadipyl-CoA thiolase (EC 2.3.1.174), encoded by WP_012095181.1.

Vitamins & Cofactor Biosynthesis
- Acyl carrier protein + H2O => Apoprotein + H+ + Pantetheine 4'-phosphate in the cytosol. [acyl-carrier-protein] phosphodiesterase (EC 3.1.4.14), encoded by WP_012093968.1 or WP_012094127.1.

Propanoate metabolism
- ATP + CoA + Propionate (n-C3:0) => AMP + Propanoyl-CoA + Diphosphate in the cytosol. Acetyl-CoA synthase (propionate) (EC 6.2.1.17), encoded by WP_012094297.1 or WP_012095794.1.
- ATP + Bicarbonate + Propanoyl-CoA => ADP + H+ + (S)-Methylmalonyl-CoA + Phosphate in the cytosol. Propionyl-CoA carboxylase (EC 6.4.1.3), encoded by WP_012094296.1.

Alternate Carbon, Butanediol Metabolism
- CoA + NAD+ + R Acetoin => Acetaldehyde + Acetyl-CoA + H+ + NADH in the cytosol. Acetoin dehydrogenase, encoded by WP_012095795.1 and WP_012095796.1 and WP_012095798.1.

Purine metabolism (De novo)
- 5-amino-1-(5-phospho-D-ribosyl)imidazole + ATP + CO2 + H2O => 5-amino-1-(5-phospho-D-ribosyl)imidazole-4-carboxylate + ADP + 2 H+ + Phosphate in the cytosol. Phosphoribosylaminoimidazole carboxylase  ATP dependent, encoded by WP_011983389.1 and WP_011983390.1.

Stickland Reaction
- 2-Oxoglutarate + D-Alanine <=> D-Glutamate + Pyruvate in the cytosol. D-alanine transaminase (EC 2.6.1.21), encoded by WP_081428416.1.

Redox Metabolism
- Formaldehyde + H2O + NAD+ => Formate + 2 H+ + NADH in the cytosol. Aldehyde dehydrogenase  formaldehyde  NAD (EC 1.2.1.46), encoded by WP_012094672.1.

beta-Alanine metabolism
- Beta-Alanine + Pyruvate <=> L-Alanine + Malonate semialdehyde in the cytosol. B alanine pyruvate aminotransferase (EC 2.6.1.18), no gene assigned.

ATP-driven transport
- ATP [cytosol] + H2O [cytosol] + L-Arginine [extracellular space] => ADP [cytosol] + L-Arginine [cytosol] + H+ [cytosol] + Phosphate [cytosol]. L-arginine transport via ABC system (EC 3.6.3.21), encoded by WP_012095307.1 and WP_012095308.1 and WP_012095309.1.

ARG transport
- Ornithine [cytosol] + L-Arginine [extracellular space] <=> L-Arginine [cytosol] + Ornithine [extracellular space]. Arginine/ornithine antiporter, encoded by WP_011983466.1.

Glycine, serine and threonine metabolism
- Betaine aldehyde + H2O + NAD+ => Glycine betaine + 2 H+ + NADH in the cytosol. Betaine-aldehyde dehydrogenase (EC 1.2.1.8), encoded by WP_012093966.1.
- Glycine + H+ + Lipoylprotein => CO2 + S Aminomethyldihydrolipoylprotein in the cytosol. Glycine-cleavage complex (EC 1.4.4.2), encoded by WP_012095372.1 and WP_012095373.1.

Starch and sucrose metabolism
- ATP + H2O + Cellobiose => ADP + D-Glucose 6-phosphate + D-Glucose + H+ in the cytosol. Beta-glucoside kinase, encoded by WP_011983498.1.
- H2O + Maltose => 2 D-Glucose in the cytosol. Alpha glucosidase (EC 3.2.1.20), encoded by WP_011983470.1 or WP_012095175.1.

Aromatic Compound degradation
- H2O + NAD+ + Benzaldehyde => 2 H+ + NADH + Benzoate in the cytosol. Benzaldehyde dehydrogenase (EC 1.2.1.29), encoded by WP_011983786.1.
- H2O + NAD+ + 4-Hydroxybenzaldehyde => 4-Hydroxybenzoate + 2 H+ + NADH in the cytosol. VNDH 2 (EC 1.2.1.64), encoded by WP_011983786.1.

Other function
- Choline + FAD => Betaine aldehyde + FADH2 in the cytosol. Choline dehydrogenase  FAD dependent (EC 1.1.99.1), encoded by WP_012093967.1.

Other Amino Acid Metabolism
- D-Alanine + H2O + O2 => Hydrogen peroxide + Ammonium + Pyruvate in the cytosol. D amino acid oxidase (EC 1.4.3.3), encoded by WP_011983720.1.

Folate biosynthesis
- Dihydroneopterin => Glycolaldehyde + 2 Amino 4 hydroxy 6 hydroxymethyl 7 8 dihydropteridine in the cytosol. Dihydroneopterin aldolase, encoded by WP_011983212.1.

Riboflavin metabolism
- GTP + 3 H2O => Formate + 2 H+ + Diphosphate + 2 5 Diamino 6 hydroxy 4 5 phosphoribosylamino pyrimidine in the cytosol. GTP cyclohydrolase II, encoded by WP_012095269.1.
- H+ + H2O + 2 5 Diamino 6 hydroxy 4 5 phosphoribosylamino pyrimidine => 5-Amino-6-(5'-phosphoribosylamino)uracil + Ammonium in the cytosol. Diaminohydroxyphosphoribosylaminopyrimidine deaminase, encoded by WP_012095267.1.

Cellulose Metabolism
- 124 H2O + Celluose (n=500 repeating units, beta-1,4 glc) => 125 Cellulose (n=4 repeating units) in the extracellular space. Endoglucanase (beta-1,4 glc) (extracellular), encoded by WP_041809627.1.

Fructose and mannose metabolism
- D-Fructose 1-phosphate <=> Dihydroxyacetone phosphate + D-Glyceraldehyde in the cytosol. D Fructose 1 phosphate D glyceraldehyde 3 phosphate lyase (EC 4.1.2.13), encoded by WP_012096302.1.
- GTP + H+ + D-Mannose 1-phosphate => GDP-D-mannose + Diphosphate in the cytosol. Mannose 1 phosphate guanylyltransferase (EC 2.7.7.13), encoded by WP_041810023.1.

Methane metabolism
- Formate + NAD+ => CO2 + NADH in the cytosol. Formate dehydrogenase (EC 1.2.1.2), encoded by WP_011983613.1 and WP_011983614.1.

Respiratory chain
- NADP+ + Reduced ferredoxin <=> H+ + NADPH + Oxidized ferredoxin in the cytosol. FRDO (EC 1.18.1.2), no gene assigned.

Glycolysis
- FAD [cytosol] + D-Gluconate [periplasm] <=> FADH2 [cytosol] + 2-Dehydro-D-gluconate [periplasm]. GADktpp (EC 1.1.99.3), no gene assigned.

One carbon pool by folate
- 5,6,7,8-Tetrahydrofolate + S Aminomethyldihydrolipoylprotein => 5,10-Methylenetetrahydrofolate + Ammonium + Dihydrolipolprotein in the cytosol. Glycine cleavage complex (EC 2.1.2.10), encoded by WP_012095374.1 or (WP_012095374.1 and WP_012096038.1).

Galactose metabolism
- H2O + Tryptophanyl-beta-D-glucuronide => D-Glucuronate + H+ + L-Tryptophan in the cytosol. Beta-glucuronidase (tryptophanyl), no gene assigned.
- L-Tryptophan + UDP-D-glucuronate <=> UDP + Tryptophanyl-beta-D-glucuronide in the cytosol. Glucuronosyltransferase (tryptophanyl), no gene assigned.

Calvin cycle/Pentose phosphate pathway
- (R)-S-Lactoylglutathione <=> Reduced glutathione + Methylglyoxal in the cytosol. Glyoxalase I; Ni-dependent (EC 4.4.1.5), encoded by WP_011984051.1.

Nitrite metabolism
- 2 H+ + NADH + Hydroxylamine => H2O + NAD+ + Ammonium in the cytosol. Hydroxylamine reductase (EC 1.7.99.1), encoded by WP_012094161.1.

Tyrosine metabolism
- 2-Hydroxyhepta-2-4-dienedioate <=> 2-Oxohept-3-ene-1,7-dioate in the cytosol. 2-hydroxyhepta-2,4-diene-1,7-dioate isomerase, encoded by WP_011984055.1 or WP_011984056.1.

Terpenoid backbone biosynthesis
- Hydroxymethylglutaryl CoA => Acetoacetate + Acetyl-CoA in the cytosol. Hydroxymethylglutaryl-CoA lyase (EC 4.1.3.4), encoded by WP_012094294.1.

1 2 Propanediol Catabolism
- CoA + NAD+ + Propanal <=> H+ + NADH + Propanoyl-CoA in the cytosol. Methylmalonate-semialdehyde dehydrogenase (propanol) (EC 1.2.1.87), encoded by WP_012094220.1.

Inositol Metabolism
- CoA + Malonate semialdehyde + NAD+ => Acetyl-CoA + CO2 + NADH in the cytosol. Methylmalonate-semialdehyde dehydrogenase (malonic semialdehyde) (EC 1.2.1.27), encoded by WP_012094220.1.

Nicotinate and nicotinamide metabolism
- H+ + Nicotinate + 5-Phospho-alpha-D-ribose 1-diphosphate => Nicotinate D-ribonucleotide + Diphosphate in the cytosol. NAPRTase (EC 2.4.2.11), encoded by WP_011983622.1.

Biomass and maintenance functions
- ATP + H2O => ADP + H+ + Phosphate in the cytosol. Nucleoside-triphosphatase (ATP) (EC 3.6.4.9), encoded by WP_011983204.1 or WP_012094955.1 or WP_012095503.1.
- ATP + H2O => ADP + H+ + Phosphate in the cytosol. ATP maintenance requirement (EC 3.6.1.15, 3.6.1.3, 3.6.1.5), spontaneous (no gene).

Nitrate Reduction Pathway
- 5 H+ + Nitrite + 2 Ferredoxin (reduced form 4:2) => H2O + 2 Ferredoxin (oxidized form 4:2) + Hydroxylamine in the cytosol. Nitrite Reductase (hydroxylamine forming), no gene assigned.

Respiration
- ATP + Diphosphate => ADP + Inorganic triphosphate in the cytosol. Polyphosphate kinase, encoded by WP_012093926.1 or WP_012095152.1.
- ATP + Phosphate => ADP + Diphosphate in the cytosol. Polyphosphate kinase, encoded by WP_012093926.1.

Vitamins and Cofactor Biosynthesis
- D-4'-Phosphopantothenate + CTP + L-Cysteine => N-((R)-4-Phosphopantothenoyl)-L-cysteine + CDP + H+ + Phosphate in the cytosol. Phosphopantothenate-cysteine ligase (EC 6.3.2.5), encoded by WP_012094965.1.

Starch metabolism
- 399 H2O + Pullulan (n=1200 repeat units, alpha-1,4 and alph-1,6 bounds) => 400 Maltotriose in the extracellular space. Pullulane hydrolysis by alpha-1,6 pullulanase and ?, encoded by WP_012095824.1.

Nucleotides
- ATP + H+ + Sulfate => Adenosine 5'-phosphosulfate + Diphosphate in the cytosol. Sulfate adenylyltransferase (EC 2.7.7.4), encoded by WP_011984222.1.

Glycogen and sucrose metabolism
- H2O + Sucrose 6-phosphate => Phosphate + Sucrose in the cytosol. Sucrose-phosphate phosphatase (EC 3.1.3.24), no gene assigned.

Oxidoreduction of electron transfer metabolites
- H+ + NADPH + Succinyl-CoA <=> CoA + NADP+ + Succinic semialdehyde in the cytosol. Succinyl-coA reductase (NADPH) (EC 1.2.1.76), encoded by WP_011983427.1.

FUM transport
- Succinate [cytosol] + Fumarate [extracellular space] <=> Fumarate [cytosol] + Succinate [extracellular space]. Succinate:fumarate antiporter, encoded by WP_011983482.1.

Cofactor and Prosthetic Group Metabolism
- Hydrogen peroxide + Reduced thioredoxin => 2 H2O + Oxidized thioredoxin in the cytosol. Hydrogen peroxide reductase (thioredoxin) (EC 1.11.1.16), encoded by (WP_011983436.1 and WP_012094192.1) or (WP_011983436.1 and WP_012095814.1) or (WP_011983569.1 and WP_011983739.1).

Glycine, serine, alanine, and threonine metabolism
- L-Allo-threonine => Acetaldehyde + Glycine in the cytosol. L-allo-Threonine Aldolase (EC 4.1.2.5), no gene assigned.

Thiamine metabolism
- H2O + Thiamin => 4-Amino-5-hydroxymethyl-2-methylpyrimidine + 4-Methyl-5-(2-hydroxyethyl)-thiazole + H+ in the cytosol. Thiaminase (EC 3.5.99.2), encoded by WP_011983715.1 or WP_012094373.1.

Aminosugar metabolism
- H2O + UDP-N-acetyl-D-glucosamine => N-Acetyl-D-mannosamine + H+ + UDP in the cytosol. UDP-N-acetyl-D-glucosamine 2-epimerase (Hydrolysis) (EC 5.1.3.7), encoded by WP_012096193.1.